# Monobactam biosynthesis - Mycobacterium sp. KMS
KEGG pathway mkm00261
Organism: Mycobacterium sp. KMS (Prokaryotes > Bacteria > Actinomycetota > Mycobacterium)
Genes are placed on KEGG's reference pathway by orthology. The organism may not use every step.
Class: Metabolism > Biosynthesis of other secondary metabolites

Monobactams are beta-lactam antibiotics containing a monocyclic beta-lactam nucleus, which is structurally different from penicillin and cephalosporin core structures with another fused ring. This diagram shows biosynthesis of nocardicin A, a naturally occurring monobactam, via the pentapeptide formed by condensation of L-4-hydroxyphenylglycine (L-pHPG), L-arginine and L-serine. Other naturally occurring monobactams are also shown but the biosynthetic pathway is not yet fully characterized. Sulfazecin and other 3-aminomonobactamic acid derivatives are derived from serine or threonine, and tabtoxinine-beta-lactam is a phytotoxin. Aztreonam, a synthetic monobactam originally isolated as SQ 26,180 from Chromobacterium violaceum, is the first clinically used monobactam.

Reactions
* L-4-Hydroxyphenylglycine + L-Arginine + L-Serine => Nocardicin G. 5 ATP + 3 L-4-Hydroxyphenylglycine + L-Arginine + L-Serine + H2O <=> 5 AMP + 5 Diphosphate + Nocardicin G + L-4-Hydroxyphenylglycyl-L-arginine (R10880). Catalysed by MbtH protein: Mkms_3526.
* L-Aspartate => 4-Phospho-L-aspartate. ATP + L-Aspartate <=> ADP + 4-Phospho-L-aspartate (R00480, EC 2.7.2.4). Catalysed by aspartate kinase: Mkms_4978.
* Sulfate => Adenylyl sulfate. ATP + Sulfate <=> Diphosphate + Adenylyl sulfate (R00529, EC 2.7.7.4). Catalysed by bifunctional enzyme CysN/CysC: Mkms_0396, Mkms_3992; sulfate adenylyltransferase subunit 2: Mkms_0397, Mkms_3993.
* Pyruvate + L-Aspartate 4-semialdehyde => (2S,4S)-4-Hydroxy-2,3,4,5-tetrahydrodipicolinate. L-Aspartate 4-semialdehyde + Pyruvate <=> (2S,4S)-4-Hydroxy-2,3,4,5-tetrahydrodipicolinate + H2O (R10147, EC 4.3.3.7). Catalysed by 4-hydroxy-tetrahydrodipicolinate synthase: Mkms_1724, Mkms_1740, Mkms_2162, Mkms_2658.
* (2S,4S)-4-Hydroxy-2,3,4,5-tetrahydrodipicolinate => 2,3,4,5-Tetrahydrodipicolinate. 2,3,4,5-Tetrahydrodipicolinate + NAD+ + H2O <=> (2S,4S)-4-Hydroxy-2,3,4,5-tetrahydrodipicolinate + NADH + H+ (R04198, EC 1.17.1.8). Catalysed by 4-hydroxy-tetrahydrodipicolinate reductase: Mkms_2153, Mkms_3641.
* (2S,4S)-4-Hydroxy-2,3,4,5-tetrahydrodipicolinate => 2,3,4,5-Tetrahydrodipicolinate. 2,3,4,5-Tetrahydrodipicolinate + NADP+ + H2O <=> (2S,4S)-4-Hydroxy-2,3,4,5-tetrahydrodipicolinate + NADPH + H+ (R04199, EC 1.17.1.8). Catalysed by 4-hydroxy-tetrahydrodipicolinate reductase: Mkms_2153, Mkms_3641.

Other genes on the map
* Mkms_4977: aspartate semialdehyde dehydrogenase [K00133; EC 1.2.1.11]
